Cardiolipin Biosynthesis CL(14:0/16:1(11Z)/18:1(11Z)/24:0) (SMP0008256, PW009114)

Organism: Saccharomyces cerevisiae
Category: Metabolic

Summary:
The biosynthesis of cardiolipin (CL) begins in the endoplasmic reticulum. Glycerone phosphate interacts with an NADPH resulting in the release of NADP and glycerol 3-phosphate. Glycerol 3-phosphate reacts with glycerol-3-phosphate O-acyltransferase resulting in the release of 1-acyl-sn-glycerol 3-phosphate (lysophosphatidic acid or LysoPA). The resulting compound reacts with an acyl-CoA via lysophosphatidate acyltransferase, resulting in the release of a phosphatidic acid (PA or 1,2-diacyl-sn-glycerol 3-phosphate). Phosphatidic acid is transported to the mitochondrial outer membrane. Once in, it gets transported into the mitochondrial inner membrane. The phosphatidic acid reacts with cytidine triphosphate through a phosphatidate cytidyltransferase resulting in the release of a CDP-diacylglycerol (CDP-DG). The resulting compound reacts with a glycerol 3-phosphate through a CDP-diacylglycerol-glycerol-3-phosphate 3-phosphatidyltransferase resulting in the release of cytidine monophosphate and phosphatidylglycerophosphate (PGP). PGP reacts with phosphatidylglycerophosphatase GEP4 resulting in the release of phosphatidylglycerol (PG). PG reacts with a CDP-DG through a cardiolipin synthase resulting in the release of CL and cytidine monophosphate. Cardiolipin remodelling begins with the removal of an acyl chain to form 1-monolysocardiolipin (1-MLCL) via the lipase Cld1p. This is followed by the enzyme Taz1p transferring an acyl chain from a phospholipid (e.g. phosphatidylcholine) to reform cardiolipin.

Proteins:
Glycerol-3-phosphate O-acyltransferase 2 (GPT2, P36148); Glycerol-3-phosphate O-acyltransferase 1 (SCT1, P32784); acyl-CoA:lyso-phospholipid acyltransferase (ALE1, Q08548); Probable 1-acyl-sn-glycerol-3-phosphate acyltransferase (SLC1, P33333); Lipase 4 (TGL4, P36165); Lysophosphatidic acid:oleoyl-CoA acyltransferase 1 (LOA1, Q06508); Lipase 5 (TGL5, Q12043); CDP-diacylglycerol--glycerol-3-phosphate 3-phosphatidyltransferase (PGS1, P25578); Phosphatidate cytidylyltransferase, mitochondrial (TAM41, P53230); Phosphatidylglycerophosphatase GEP4, mitochondrial (GEP4, P38812); Protein UPS1, mitochondrial (UPS1, Q05776); Mitochondrial distribution and morphology protein 34 (MDM34, P53083); Phosphatidate cytidylyltransferase (CDS1, P38221); Mitochondrial distribution and morphology protein 35 (MDM35, O60200); Maintenance of mitochondrial morphology protein 1 (MMM1, P41800); Mitochondrial distribution and morphology protein 10 (MDM10, P18409); Mitochondrial distribution and morphology protein 12 (MDM12, Q92328); Cardiolipin synthase (CMP-forming) (CRD1, Q07560); lipase Cldp1 (CENPK1137D_3078, N1P9W4); transacylase Taz1p (CENPK1137D_1833, N1NWI7)

Metabolites:
(2E)-Hexadecenoyl-CoA; 1-MLCL(0:0/16:0/16:0/16:0); 1-palmitoylglycerol 3-phosphate; 2-MLCL(16:0/16:0/16:0/0:0); CDP-DG(14:0/16:1(11Z)); CDP-DG(18:1(11Z)/24:0); CL(14:0/16:1(11Z)/18:1(11Z)/24:0); Coenzyme A; Cytidine monophosphate; Cytidine triphosphate; Glycerol 3-phosphate; Glycerone phosphate; Hydrogen Ion; NADP; NADPH; PA(14:0/16:1(11Z)); PG(14:0/16:1(11Z)); PGP(14:0/16:1(11Z)); Palmityl-CoA; Phosphate; Pyrophosphate; Water

Reactions and transport:
1. Hydrogen Ion + Glycerone phosphate + NADPH => NADP + Glycerol 3-phosphate
2. (2E)-Hexadecenoyl-CoA + Glycerol 3-phosphate => Coenzyme A + 1-palmitoylglycerol 3-phosphate; enzyme: Glycerol-3-phosphate O-acyltransferase (GPT2, SCT1)
3. Palmityl-CoA + 1-palmitoylglycerol 3-phosphate => Coenzyme A + PA(14:0/16:1(11Z)); enzyme: oleoyl-CoA: lysophosphatidate acyltransferase (LOA1, ALE1, TGL4, SLC1, TGL5)
4. Transport: PA(14:0/16:1(11Z)) [Mitochondrial Outer Membrane] => PA(14:0/16:1(11Z)) [Inner Membrane]; transporter: Ups1/Mdm35p heterodimer (UPS1, MDM35)
5. Transport: PA(14:0/16:1(11Z)) [Endoplasmic Reticulum] => PA(14:0/16:1(11Z)) [Mitochondrial Outer Membrane]; transporter: ERMES COMPLEX (MMM1, MDM12, MDM10, MDM34)
6. PA(14:0/16:1(11Z)) + Cytidine triphosphate + Hydrogen Ion => CDP-DG(14:0/16:1(11Z)) + Pyrophosphate; enzyme: Phosphatidate cytidylyltransferase (CDS1, TAM41); EC 2.7.7.41
7. CDP-DG(14:0/16:1(11Z)) + Glycerol 3-phosphate => Cytidine monophosphate + Hydrogen Ion + PGP(14:0/16:1(11Z)); enzyme: CDP-diacylglycerol--glycerol-3-phosphate 3-phosphatidyltransferase (PGS1); EC 2.7.8.5
8. Water + PGP(14:0/16:1(11Z)) => PG(14:0/16:1(11Z)) + Phosphate; enzyme: Phosphatidylglycerophosphatase GEP4, mitochondrial (GEP4); EC 3.1.3.27
9. CDP-DG(18:1(11Z)/24:0) + PG(14:0/16:1(11Z)) => Cytidine monophosphate + Hydrogen Ion + CL(14:0/16:1(11Z)/18:1(11Z)/24:0); enzyme: Cardiolipin synthase (CMP-forming) (CRD1); EC 2.7.8.41
10. CL(14:0/16:1(11Z)/18:1(11Z)/24:0) => CL(14:0/16:1(11Z)/18:1(11Z)/24:0) (the change is not specified)
11. CL(14:0/16:1(11Z)/18:1(11Z)/24:0) => 1-MLCL(0:0/16:0/16:0/16:0); enzyme: lipase Cldp1 (CENPK1137D_3078)
12. 1-MLCL(0:0/16:0/16:0/16:0) => 2-MLCL(16:0/16:0/16:0/0:0)
13. 2-MLCL(16:0/16:0/16:0/0:0) => 2-MLCL(16:0/16:0/16:0/0:0) (the change is not specified)
14. 2-MLCL(16:0/16:0/16:0/0:0) => CL(14:0/16:1(11Z)/18:1(11Z)/24:0); enzyme: transacylase Taz1p (CENPK1137D_1833)